A KEGG organism pathway
Organism: Clostridium pasteurianum DSM 525 = ATCC 6013 (Prokaryotes > Bacteria > Clostridia > Clostridium)
Genes are placed on KEGG's reference pathway by orthology. The organism may not use every step.

Reaction sequence 1
Step 1: Acetyl-[acyl-carrier protein] + Malonyl-[acyl-carrier protein] => Acetoacetyl-[acp]. Acetyl-[acyl-carrier protein] + Malonyl-[acyl-carrier protein] <=> Acetoacetyl-[acp] + CO2 + Acyl-carrier protein (R04355, EC 2.3.1.179). Catalysed by 3-oxoacyl-[acyl-carrier-protein] synthase II: fabF (CPAST_c39590).
Step 2: Acetoacetyl-[acp] => (3R)-3-Hydroxybutanoyl-[acyl-carrier protein]. (3R)-3-Hydroxybutanoyl-[acyl-carrier protein] + NADP+ <=> Acetoacetyl-[acp] + NADPH + H+ (R04533, EC 1.1.1.100). Catalysed by 3-oxoacyl-[acyl-carrier protein] reductase: fabG1 (CPAST_c09330), fabG3 (CPAST_c26590), fabG4 (CPAST_c39600).
Step 3: (3R)-3-Hydroxybutanoyl-[acyl-carrier protein] => But-2-enoyl-[acyl-carrier protein]. (3R)-3-Hydroxybutanoyl-[acyl-carrier protein] <=> But-2-enoyl-[acyl-carrier protein] + H2O (R04428, EC 4.2.1.59). Catalysed by 3-hydroxyacyl-[acyl-carrier-protein] dehydratase: fabZ (CPAST_c39570).
Step 4: But-2-enoyl-[acyl-carrier protein] => Butyryl-[acp]. Butyryl-[acp] + NAD+ <=> But-2-enoyl-[acyl-carrier protein] + NADH + H+ (R04429, EC 1.3.1.9). Catalysed by enoyl-[acyl-carrier protein] reductase / trans-2-enoyl-CoA reductase (NAD+): ccel (CPAST_c16150); enoyl-[acyl-carrier protein] reductase II: CPAST_c39620.
Step 5: Butyryl-[acp] + Malonyl-[acyl-carrier protein] => 3-Oxohexanoyl-[acp]. Butyryl-[acp] + Malonyl-[acyl-carrier protein] <=> 3-Oxohexanoyl-[acp] + CO2 + Acyl-carrier protein (R04952, EC 2.3.1.179). Catalysed by 3-oxoacyl-[acyl-carrier-protein] synthase II: fabF.
Step 6: 3-Oxohexanoyl-[acp] => (3R)-3-Hydroxyhexanoyl-[acyl-carrier protein]. (3R)-3-Hydroxyhexanoyl-[acyl-carrier protein] + NADP+ <=> 3-Oxohexanoyl-[acp] + NADPH + H+ (R04953, EC 1.1.1.100). Catalysed by 3-oxoacyl-[acyl-carrier protein] reductase: fabG1, fabG3, fabG4.
Step 7: (3R)-3-Hydroxyhexanoyl-[acyl-carrier protein] => trans-Hex-2-enoyl-[acp]. (3R)-3-Hydroxyhexanoyl-[acyl-carrier protein] <=> trans-Hex-2-enoyl-[acp] + H2O (R04954, EC 4.2.1.59). Catalysed by 3-hydroxyacyl-[acyl-carrier-protein] dehydratase: fabZ.
Step 8: trans-Hex-2-enoyl-[acp] => Hexanoyl-[acp]. Hexanoyl-[acp] + NAD+ <=> trans-Hex-2-enoyl-[acp] + NADH + H+ (R04955, EC 1.3.1.9). Catalysed by enoyl-[acyl-carrier protein] reductase / trans-2-enoyl-CoA reductase (NAD+): ccel; enoyl-[acyl-carrier protein] reductase II: CPAST_c39620.
Step 9: Hexanoyl-[acp] + Malonyl-[acyl-carrier protein] => 3-Oxooctanoyl-[acp]. Hexanoyl-[acp] + Malonyl-[acyl-carrier protein] <=> 3-Oxooctanoyl-[acp] + CO2 + Acyl-carrier protein (R04957, EC 2.3.1.179). Catalysed by 3-oxoacyl-[acyl-carrier-protein] synthase II: fabF.
Step 10: 3-Oxooctanoyl-[acp] => (3R)-3-Hydroxyoctanoyl-[acyl-carrier protein]. (3R)-3-Hydroxyoctanoyl-[acyl-carrier protein] + NADP+ <=> 3-Oxooctanoyl-[acp] + NADPH + H+ (R04536, EC 1.1.1.100). Catalysed by 3-oxoacyl-[acyl-carrier protein] reductase: fabG1, fabG3, fabG4.
Step 11: (3R)-3-Hydroxyoctanoyl-[acyl-carrier protein] => trans-Oct-2-enoyl-[acp]. (3R)-3-Hydroxyoctanoyl-[acyl-carrier protein] <=> trans-Oct-2-enoyl-[acp] + H2O (R04537, EC 4.2.1.59). Catalysed by 3-hydroxyacyl-[acyl-carrier-protein] dehydratase: fabZ.
Step 12: trans-Oct-2-enoyl-[acp] => Octanoyl-[acp]. Octanoyl-[acp] + NAD+ <=> trans-Oct-2-enoyl-[acp] + NADH + H+ (R04958, EC 1.3.1.9). Catalysed by enoyl-[acyl-carrier protein] reductase / trans-2-enoyl-CoA reductase (NAD+): ccel; enoyl-[acyl-carrier protein] reductase II: CPAST_c39620.
Step 13: Octanoyl-[acp] + Malonyl-[acyl-carrier protein] => 3-Oxodecanoyl-[acp]. Octanoyl-[acp] + Malonyl-[acyl-carrier protein] <=> 3-Oxodecanoyl-[acp] + CO2 + Acyl-carrier protein (R04960, EC 2.3.1.179). Catalysed by 3-oxoacyl-[acyl-carrier-protein] synthase II: fabF.
Step 14: 3-Oxodecanoyl-[acp] => (3R)-3-Hydroxydecanoyl-[acyl-carrier protein]. (3R)-3-Hydroxydecanoyl-[acyl-carrier protein] + NADP+ <=> 3-Oxodecanoyl-[acp] + NADPH (R04534, EC 1.1.1.100). Catalysed by 3-oxoacyl-[acyl-carrier protein] reductase: fabG1, fabG3, fabG4.
Step 15: (3R)-3-Hydroxydecanoyl-[acyl-carrier protein] => trans-Dec-2-enoyl-[acp]. (3R)-3-Hydroxydecanoyl-[acyl-carrier protein] <=> trans-Dec-2-enoyl-[acp] + H2O (R04535, EC 4.2.1.59). Catalysed by 3-hydroxyacyl-[acyl-carrier-protein] dehydratase: fabZ.
Step 16: trans-Dec-2-enoyl-[acp] => Decanoyl-[acp]. Decanoyl-[acp] + NAD+ <=> trans-Dec-2-enoyl-[acp] + NADH + H+ (R04961, EC 1.3.1.9). Catalysed by enoyl-[acyl-carrier protein] reductase / trans-2-enoyl-CoA reductase (NAD+): ccel; enoyl-[acyl-carrier protein] reductase II: CPAST_c39620.
Step 17: Decanoyl-[acp] + Malonyl-[acyl-carrier protein] => 3-Oxododecanoyl-[acp]. Decanoyl-[acp] + Malonyl-[acyl-carrier protein] <=> 3-Oxododecanoyl-[acp] + CO2 + Acyl-carrier protein (R04963, EC 2.3.1.179). Catalysed by 3-oxoacyl-[acyl-carrier-protein] synthase II: fabF.
Step 18: 3-Oxododecanoyl-[acp] => (3R)-3-Hydroxydodecanoyl-[acyl-carrier protein]. (3R)-3-Hydroxydodecanoyl-[acyl-carrier protein] + NADP+ <=> 3-Oxododecanoyl-[acp] + NADPH + H+ (R04964, EC 1.1.1.100). Catalysed by 3-oxoacyl-[acyl-carrier protein] reductase: fabG1, fabG3, fabG4.
Step 19: (3R)-3-Hydroxydodecanoyl-[acyl-carrier protein] => trans-Dodec-2-enoyl-[acp]. (3R)-3-Hydroxydodecanoyl-[acyl-carrier protein] <=> trans-Dodec-2-enoyl-[acp] + H2O (R04965, EC 4.2.1.59). Catalysed by 3-hydroxyacyl-[acyl-carrier-protein] dehydratase: fabZ.
Step 20: trans-Dodec-2-enoyl-[acp] => Dodecanoyl-[acyl-carrier protein]. Dodecanoyl-[acyl-carrier protein] + NAD+ <=> trans-Dodec-2-enoyl-[acp] + NADH + H+ (R04724, EC 1.3.1.9). Catalysed by enoyl-[acyl-carrier protein] reductase / trans-2-enoyl-CoA reductase (NAD+): ccel; enoyl-[acyl-carrier protein] reductase II: CPAST_c39620.
Step 21: Dodecanoyl-[acyl-carrier protein] + Malonyl-[acyl-carrier protein] => 3-Oxotetradecanoyl-[acp]. Dodecanoyl-[acyl-carrier protein] + Malonyl-[acyl-carrier protein] <=> 3-Oxotetradecanoyl-[acp] + CO2 + Acyl-carrier protein (R04726, EC 2.3.1.179). Catalysed by 3-oxoacyl-[acyl-carrier-protein] synthase II: fabF.
Step 22: 3-Oxotetradecanoyl-[acp] => (3R)-3-Hydroxytetradecanoyl-[acyl-carrier protein]. (3R)-3-Hydroxytetradecanoyl-[acyl-carrier protein] + NADP+ <=> 3-Oxotetradecanoyl-[acp] + NADPH + H+ (R04566, EC 1.1.1.100). Catalysed by 3-oxoacyl-[acyl-carrier protein] reductase: fabG1, fabG3, fabG4.
Step 23: (3R)-3-Hydroxytetradecanoyl-[acyl-carrier protein] => trans-Tetradec-2-enoyl-[acp]. (3R)-3-Hydroxytetradecanoyl-[acyl-carrier protein] <=> trans-Tetradec-2-enoyl-[acp] + H2O (R04568, EC 4.2.1.59). Catalysed by 3-hydroxyacyl-[acyl-carrier-protein] dehydratase: fabZ.
Step 24: trans-Tetradec-2-enoyl-[acp] => Tetradecanoyl-[acp]. Tetradecanoyl-[acp] + NAD+ <=> trans-Tetradec-2-enoyl-[acp] + NADH + H+ (R04966, EC 1.3.1.9). Catalysed by enoyl-[acyl-carrier protein] reductase / trans-2-enoyl-CoA reductase (NAD+): ccel; enoyl-[acyl-carrier protein] reductase II: CPAST_c39620.
Step 25: Tetradecanoyl-[acp] + Malonyl-[acyl-carrier protein] => 3-Oxohexadecanoyl-[acp]. Tetradecanoyl-[acp] + Malonyl-[acyl-carrier protein] <=> 3-Oxohexadecanoyl-[acp] + CO2 + Acyl-carrier protein (R04968, EC 2.3.1.179). Catalysed by 3-oxoacyl-[acyl-carrier-protein] synthase II: fabF.
Step 26: 3-Oxohexadecanoyl-[acp] => (3R)-3-Hydroxypalmitoyl-[acyl-carrier protein]. (3R)-3-Hydroxypalmitoyl-[acyl-carrier protein] + NADP+ <=> 3-Oxohexadecanoyl-[acp] + NADPH + H+ (R04543, EC 1.1.1.100). Catalysed by 3-oxoacyl-[acyl-carrier protein] reductase: fabG1, fabG3, fabG4.
Step 27: (3R)-3-Hydroxypalmitoyl-[acyl-carrier protein] => trans-Hexadec-2-enoyl-[acp]. (3R)-3-Hydroxypalmitoyl-[acyl-carrier protein] <=> trans-Hexadec-2-enoyl-[acp] + H2O (R04544, EC 4.2.1.59). Catalysed by 3-hydroxyacyl-[acyl-carrier-protein] dehydratase: fabZ.
Step 28: trans-Hexadec-2-enoyl-[acp] => Hexadecanoyl-[acp]. Hexadecanoyl-[acp] + NAD+ <=> trans-Hexadec-2-enoyl-[acp] + NADH + H+ (R04969, EC 1.3.1.9). Catalysed by enoyl-[acyl-carrier protein] reductase / trans-2-enoyl-CoA reductase (NAD+): ccel; enoyl-[acyl-carrier protein] reductase II: CPAST_c39620.

Reaction sequence 2 (genes listed for only part of it)
Step 1: Acetyl-CoA => Malonyl-CoA. ATP + Acetyl-CoA + HCO3- <=> ADP + Orthophosphate + Malonyl-CoA (R00742, EC 6.4.1.2). Catalysed by acetyl-CoA carboxylase, biotin carboxylase subunit: accC1 (CPAST_c39560); acetyl-CoA carboxylase carboxyl transferase subunit alpha: accA (CPAST_c39540); acetyl-CoA carboxylase carboxyl transferase subunit beta: accD (CPAST_c39550); acetyl-CoA carboxylase biotin carboxyl carrier protein: CPAST_c39580.
Step 2: Malonyl-CoA => Malonyl-[acyl-carrier protein]. Malonyl-CoA + Acyl-carrier protein <=> CoA + Malonyl-[acyl-carrier protein] (R01626, EC 2.3.1.39). Catalysed by [acyl-carrier-protein] S-malonyltransferase: fabD (CPAST_c39610).
Step 3: From the substrate of step 1: Acetyl-CoA => Acetyl-[acyl-carrier protein]. Reaction R01624. No gene is listed for this step.
Step 4: Acetyl-[acyl-carrier protein] + Malonyl-[acyl-carrier protein] => Acetoacetyl-[acp]. Reaction R04355 (fabF), as in step 1 of reaction sequence 1.
Alternative to steps 3-4: Acetyl-CoA + Malonyl-[acyl-carrier protein] => Acetoacetyl-[acp]. Acetyl-CoA + Malonyl-[acyl-carrier protein] <=> Acetoacetyl-[acp] + CoA + CO2 (R10707, EC 2.3.1.180). Catalysed by 3-oxoacyl-[acyl-carrier-protein] synthase III: fabH (CPAST_c39630).

Further reactions
Hexanoyl-CoA => trans-Hex-2-enoyl-CoA. Hexanoyl-CoA + FAD <=> trans-Hex-2-enoyl-CoA + FADH2 (R04751, EC 1.3.8.1). Catalysed by butyryl-CoA dehydrogenase: bcd2 (CPAST_c11000), bcd3 (CPAST_c28620).
3-Oxohexanoyl-CoA <=> Butanoyl-CoA + Acetyl-CoA. Acetyl-CoA + Butanoyl-CoA <=> CoA + 3-Oxohexanoyl-CoA (R01177, EC 2.3.1.9). Catalysed by acetyl-CoA C-acetyltransferase: thlA1 (CPAST_c08620), thlA2 (CPAST_c35710).
Butanoyl-CoA <=> Crotonoyl-CoA. Butanoyl-CoA + FAD <=> FADH2 + Crotonoyl-CoA (R01175, EC 1.3.8.1). Catalysed by butyryl-CoA dehydrogenase: bcd2, bcd3.
Acetoacetyl-CoA <=> Acetyl-CoA. 2 Acetyl-CoA <=> CoA + Acetoacetyl-CoA (R00238, EC 2.3.1.9). Catalysed by acetyl-CoA C-acetyltransferase: thlA1, thlA2.
Hexadecanoyl-[acp] => 3-Oxostearoyl-[acp]. Hexadecanoyl-[acp] + Malonyl-[acyl-carrier protein] <=> 3-Oxostearoyl-[acp] + Acyl-carrier protein + CO2 (R07762, EC 2.3.1.179). Catalysed by 3-oxoacyl-[acyl-carrier-protein] synthase II: fabF.
3-Oxostearoyl-[acp] => (3R)-3-Hydroxyoctadecanoyl-[acyl-carrier protein]. 3-Oxostearoyl-[acp] + NADPH + H+ <=> (3R)-3-Hydroxyoctadecanoyl-[acyl-carrier protein] + NADP+ (R07763, EC 1.1.1.100). Catalysed by 3-oxoacyl-[acyl-carrier protein] reductase: fabG1, fabG3, fabG4.
(3R)-3-Hydroxyoctadecanoyl-[acyl-carrier protein] => (2E)-Octadecenoyl-[acp]. (3R)-3-Hydroxyoctadecanoyl-[acyl-carrier protein] <=> (2E)-Octadecenoyl-[acp] + H2O (R07764, EC 2.3.1.-, 4.2.1.-). Catalysed by 3-hydroxyacyl-[acyl-carrier-protein] dehydratase: fabZ.
(2E)-Octadecenoyl-[acp] => Octadecanoyl-[acyl-carrier protein]. (2E)-Octadecenoyl-[acp] + NADH + H+ <=> Octadecanoyl-[acyl-carrier protein] + NAD+ (R07765, EC 1.3.1.9). Catalysed by enoyl-[acyl-carrier protein] reductase II: CPAST_c39620.

Name of this pathway: Fatty acid metabolism - Clostridium pasteurianum DSM 525 = ATCC 6013
KEGG pathway cpae01212
Class: Pathway map

Modules complete in this genome
Fatty acid biosynthesis, initiation (M00082)
Fatty acid biosynthesis, elongation (M00083)
